AAA027D23_SEED_model (celawson87/reverseEcology): Nicotinate and nicotinamide metabolism
Organism: an organism or community that the file does not name
5 reactions and 7 genes.
The model file names no subsystems; reactions are grouped by the subsystem or pathway that their identifiers have in BiGG, VMH, KEGG or MetaCyc, so a group may be only a fragment of its pathway.

reaction | equation | compartment | EC | gene rule | PMID
ATP:nicotinamide-nucleotide adenylyltransferase | ATP + Nicotinate ribonucleotide <-> PPi + Deamido-NAD | cytosol_0 | 2.7.7.1 | AAA027D23_CDS_363 or AAA027D23_CDS_772 | -
Nicotinate D-ribonucleoside:orthophosphate ribosyltransferase | Nicotinate D-ribonucleoside + Phosphate <-> Ribose 1-phosphate + Niacin | cytosol_0 | 2.4.2.1 | AAA027D23_CDS_695 | -
N-Ribosylnicotinamide:orthophosphate ribosyltransferase | Phosphate + N-Ribosylnicotinamide <-> Ribose 1-phosphate + Nicotinamide | cytosol_0 | 2.4.2.1 | AAA027D23_CDS_695 | -
NADPH:NAD+ oxidoreductase (B-specific) | NAD + NADPH <-> NADP + NADH | cytosol_0 | 1.6.1.2 | (AAA027D23_CDS_965 or AAA027D23_CDS_964) or AAA027D23_CDS_963 | -
ATP:NAD+ 2'-phosphotransferase | ATP + NAD <-> NADP + ADP | cytosol_0 | 2.7.1.23 | AAA027D23_CDS_81 | -